Lactobacillus parabuchneri strain FAM23168 (Tjmoutinho/Lactobacillus): Fatty acid elongation
Organism: Lentilactobacillus parabuchneri
13 reactions and 4 genes.
The model file names no subsystems; reactions are grouped by the subsystem or pathway that their identifiers have in BiGG, VMH, KEGG or MetaCyc, so a group may be only a fragment of its pathway.

1. (S)-3-Hydroxyhexadecanoyl-CoA:NAD+ oxidoreductase (rxn03239_c), EC 1.1.1.211, 1.1.1.35
   NAD + (S)-3-Hydroxyhexadecanoyl-CoA ⇌ NADH + H+ + 3-Oxopalmitoyl-CoA  (cytosol)
   Genes: (152331_._22_._peg_._1739 or 152331_._22_._peg_._879 or 152331_._22_._peg_._989) or (152331_._22_._peg_._1739 or 152331_._22_._peg_._879 or 152331_._22_._peg_._989)

2. myristoyl-CoA:acetylCoA C-myristoyltransferase (rxn02804_c), EC 2.3.1.155, 2.3.1.16
   Acetyl-CoA + Myristoyl-CoA ⇌ CoA + 3-Oxopalmitoyl-CoA  (cytosol)
   Genes: 152331_._22_._peg_._1096

3. Hexanoyl-CoA:acetyl-CoA C-acyltransferase (rxn03248_c), EC 2.3.1.16
   Acetyl-CoA + Hexanoyl-CoA ⇌ CoA + 3-Oxooctanoyl-CoA  (cytosol)
   Genes: 152331_._22_._peg_._1096

4. (S)-Hydroxyoctanoyl-CoA:NAD+ oxidoreductase (rxn03246_c), EC 1.1.1.211, 1.1.1.35
   NAD + (S)-Hydroxyoctanoyl-CoA ⇌ NADH + H+ + 3-Oxooctanoyl-CoA  (cytosol)
   Genes: (152331_._22_._peg_._1739 or 152331_._22_._peg_._879 or 152331_._22_._peg_._989) or (152331_._22_._peg_._1739 or 152331_._22_._peg_._879 or 152331_._22_._peg_._989)

5. (S)-3-Hydroxytetradecanoyl-CoA:NAD+ oxidoreductase (rxn06777_c), EC 1.1.1.211, 1.1.1.35
   NAD + (S)-3-Hydroxytetradecanoyl-CoA ⇌ NADH + H+ + 3-Oxotetradecanoyl-CoA  (cytosol)
   Genes: (152331_._22_._peg_._1739 or 152331_._22_._peg_._879 or 152331_._22_._peg_._989) or (152331_._22_._peg_._1739 or 152331_._22_._peg_._879 or 152331_._22_._peg_._989)

6. Lauroyl-CoA:acetyl-CoA C-acyltransferase (rxn06510_c), EC 2.3.1.16
   Acetyl-CoA + Lauroyl-CoA ⇌ CoA + 3-Oxotetradecanoyl-CoA  (cytosol)
   Genes: 152331_._22_._peg_._1096

7. (S)-Hydroxydecanoyl-CoA:NAD+ oxidoreductase (rxn03244_c), EC 1.1.1.211, 1.1.1.35
   NAD + (S)-Hydroxydecanoyl-CoA ⇌ NADH + H+ + 3-Oxodecanoyl-CoA  (cytosol)
   Genes: (152331_._22_._peg_._1739 or 152331_._22_._peg_._879 or 152331_._22_._peg_._989) or (152331_._22_._peg_._1739 or 152331_._22_._peg_._879 or 152331_._22_._peg_._989)

8. Octanoyl-CoA:acetyl-CoA C-acyltransferase (rxn02680_c), EC 2.3.1.16
   Acetyl-CoA + Octanoyl-CoA ⇌ CoA + 3-Oxodecanoyl-CoA  (cytosol)
   Genes: 152331_._22_._peg_._1096

9. Decanoyl-CoA:acetyl-CoA C-acyltransferase (rxn03243_c), EC 2.3.1.16
   Acetyl-CoA + Decanoyl-CoA ⇌ CoA + 3-Oxododecanoyl-CoA  (cytosol)
   Genes: 152331_._22_._peg_._1096

10. (S)-3-Hydroxydodecanoyl-CoA:NAD+ oxidoreductase (rxn03242_c), EC 1.1.1.211, 1.1.1.35
   NAD + (S)-3-Hydroxydodecanoyl-CoA ⇌ NADH + H+ + 3-Oxododecanoyl-CoA  (cytosol)
   Genes: (152331_._22_._peg_._1739 or 152331_._22_._peg_._879 or 152331_._22_._peg_._989) or (152331_._22_._peg_._1739 or 152331_._22_._peg_._879 or 152331_._22_._peg_._989)

11. (3S)-3-Hydroxyacyl-CoA:NAD+ oxidoreductase (rxn06037_c), EC 1.1.1.-, 1.1.1.211, 1.1.1.35
   NAD + (S)-3-Hydroxyacyl-CoA ⇌ NADH + H+ + 3-Oxoacyl-CoA  (cytosol)
   Genes: 152331_._22_._peg_._1739 or 152331_._22_._peg_._879 or 152331_._22_._peg_._989

12. (S)-Hydroxyhexanoyl-CoA:NAD+ oxidoreductase (rxn03249_c), EC 1.1.1.211, 1.1.1.35
   NAD + (S)-Hydroxyhexanoyl-CoA ⇌ NADH + H+ + 3-Oxohexanoyl-CoA  (cytosol)
   Genes: (152331_._22_._peg_._1739 or 152331_._22_._peg_._879 or 152331_._22_._peg_._989) or (152331_._22_._peg_._1739 or 152331_._22_._peg_._879 or 152331_._22_._peg_._989)

13. butanoyl-CoA:acetyl-CoA C-butanoyltransferase (rxn00874_c), EC 2.3.1.16, 2.3.1.9
   Acetyl-CoA + Butyryl-CoA ⇌ CoA + 3-Oxohexanoyl-CoA  (cytosol)
   Genes: 152331_._22_._peg_._1096 or 152331_._22_._peg_._1096

Genes: 152331_._22_._peg_._1739, 152331_._22_._peg_._879, 152331_._22_._peg_._989, 152331_._22_._peg_._1096